modelSCE_Hemoglobin (edkerk/pcSecYeastSpecies): Reactions with no subsystem (part 46 of 121)
Organism: Saccharomyces cerevisiae S288C
21256 reactions and 874 genes.

10066. r_YJL062W_SP_degradation
   41 H2O + 41 ATP + YJL062W_sp -> 41 H+ + 41 phosphate + L-methionine + 3 L-alanine + 2 L-glutamine + 41 ADP + L-arginine + L-asparagine + L-serine + 2 L-cysteine + 3 L-isoleucine + L-proline + 2 L-threonine + 7 L-leucine + 2 L-lysine + 5 L-phenylalanine + L-valine  (cytoplasm)

10067. r_YJL071W_subunit_degradation
   746 H2O + 746 ATP + YJL071W_subunit -> 746 H+ + 746 phosphate + 31 L-glutamate + 11 L-methionine + 29 L-alanine + 16 L-glutamine + 746 ADP + 36 L-aspartate + 22 L-glycine + 26 L-arginine + 36 L-asparagine + 55 L-serine + 5 L-cysteine + 20 L-histidine + 41 L-isoleucine + 26 L-proline + 24 L-threonine + 5 L-tryptophan + 20 L-tyrosine + 62 L-leucine + 50 L-lysine + 29 L-phenylalanine + 31 L-valine  (cytoplasm)

10068. r_YJL097W_SP_degradation
   27 H2O + 27 ATP + YJL097W_sp -> 27 H+ + 27 phosphate + L-methionine + 2 L-alanine + 27 ADP + L-asparagine + 4 L-serine + 2 L-proline + L-tyrosine + 6 L-leucine + 2 L-lysine + L-phenylalanine + L-valine  (cytoplasm)

10069. r_YJL129C_SP_degradation
   27 H2O + 27 ATP + YJL129C_sp -> 27 H+ + 27 phosphate + L-glutamate + 2 L-methionine + L-alanine + 27 ADP + 4 L-arginine + 2 L-serine + L-histidine + L-isoleucine + L-proline + 2 L-threonine + L-tyrosine + 2 L-leucine + L-lysine + L-phenylalanine + L-valine  (cytoplasm)

10070. r_YJL133W_subunit_degradation
   408 H2O + 408 ATP + YJL133W_subunit -> 408 H+ + 408 phosphate + 10 L-glutamate + 11 L-methionine + 35 L-alanine + 13 L-glutamine + 408 ADP + 9 L-aspartate + 15 L-glycine + 7 L-arginine + 14 L-asparagine + 32 L-serine + 7 L-cysteine + 9 L-histidine + 25 L-isoleucine + 17 L-proline + 27 L-threonine + 6 L-tryptophan + 14 L-tyrosine + 22 L-leucine + 16 L-lysine + 14 L-phenylalanine + 12 L-valine  (cytoplasm)

10071. r_YJL139C_SP_degradation
   27 H2O + 27 ATP + YJL139C_sp -> 27 H+ + 27 phosphate + 2 L-methionine + L-alanine + 27 ADP + 3 L-glycine + L-serine + 4 L-isoleucine + L-proline + L-threonine + L-tryptophan + L-tyrosine + 2 L-leucine + L-lysine + 2 L-phenylalanine + L-valine  (cytoplasm)

10072. r_YJL166W_subunit_degradation
   122 H2O + 122 ATP + YJL166W_subunit -> 122 H+ + 122 phosphate + 5 L-glutamate + 4 L-methionine + 5 L-alanine + 4 L-glutamine + 122 ADP + 11 L-glycine + 4 L-arginine + 6 L-asparagine + 6 L-serine + 2 L-histidine + 4 L-isoleucine + 6 L-proline + 2 L-threonine + 5 L-tryptophan + 8 L-tyrosine + 5 L-leucine + 7 L-lysine + 6 L-phenylalanine + 5 L-valine  (cytoplasm)

10073. r_YJL168C_subunit_degradation
   952 H2O + 952 ATP + YJL168C_subunit -> 952 H+ + 952 phosphate + 65 L-glutamate + 13 L-methionine + 39 L-alanine + 37 L-glutamine + 952 ADP + 46 L-aspartate + 28 L-glycine + 32 L-arginine + 43 L-asparagine + 53 L-serine + 17 L-cysteine + 14 L-histidine + 50 L-isoleucine + 29 L-proline + 29 L-threonine + 5 L-tryptophan + 20 L-tyrosine + 63 L-leucine + 91 L-lysine + 32 L-phenylalanine + 28 L-valine  (cytoplasm)

10074. r_YJL180C_subunit_degradation
   422 H2O + 422 ATP + YJL180C_subunit -> 422 H+ + 422 phosphate + 18 L-glutamate + 7 L-methionine + 19 L-alanine + 12 L-glutamine + 422 ADP + 20 L-aspartate + 15 L-glycine + 17 L-arginine + 22 L-asparagine + 24 L-serine + 4 L-cysteine + 4 L-histidine + 26 L-isoleucine + 12 L-proline + 22 L-threonine + 4 L-tryptophan + 5 L-tyrosine + 44 L-leucine + 26 L-lysine + 10 L-phenylalanine + 15 L-valine  (cytoplasm)

10075. r_YJL200C_subunit_degradation
   1025 H2O + 1025 ATP + YJL200C_subunit -> 1025 H+ + 1025 phosphate + 45 L-glutamate + 18 L-methionine + 60 L-alanine + 25 L-glutamine + 1025 ADP + 47 L-aspartate + 65 L-glycine + 27 L-arginine + 50 L-asparagine + 54 L-serine + 9 L-cysteine + 16 L-histidine + 51 L-isoleucine + 41 L-proline + 54 L-threonine + 9 L-tryptophan + 21 L-tyrosine + 67 L-leucine + 61 L-lysine + 32 L-phenylalanine + 38 L-valine  (cytoplasm)

10076. r_YJR013W_SP_degradation
   27 H2O + 27 ATP + YJR013W_sp -> 27 H+ + 27 phosphate + 2 L-glutamate + L-methionine + 27 ADP + 3 L-glycine + L-arginine + L-serine + 2 L-threonine + L-tryptophan + 4 L-leucine + 3 L-phenylalanine + 3 L-valine  (cytoplasm)

10077. r_YJR016C_subunit_degradation
   760 H2O + 760 ATP + YJR016C_subunit -> 760 H+ + 760 phosphate + 36 L-glutamate + 24 L-methionine + 48 L-alanine + 16 L-glutamine + 760 ADP + 25 L-aspartate + 64 L-glycine + 21 L-arginine + 24 L-asparagine + 45 L-serine + 10 L-cysteine + 12 L-histidine + 41 L-isoleucine + 30 L-proline + 33 L-threonine + 3 L-tryptophan + 20 L-tyrosine + 42 L-leucine + 42 L-lysine + 16 L-phenylalanine + 34 L-valine  (cytoplasm)

10078. r_YJR019C_subunit_degradation
   453 H2O + 453 ATP + YJR019C_subunit -> 453 H+ + 453 phosphate + 14 L-glutamate + 9 L-methionine + 18 L-alanine + 17 L-glutamine + 453 ADP + 18 L-aspartate + 15 L-glycine + 15 L-arginine + 11 L-asparagine + 36 L-serine + L-cysteine + 20 L-histidine + 16 L-isoleucine + 21 L-proline + 19 L-threonine + 3 L-tryptophan + 23 L-tyrosine + 32 L-leucine + 21 L-lysine + 20 L-phenylalanine + 21 L-valine  (cytoplasm)

10079. r_YJR048W_subunit_degradation
   141 H2O + 141 ATP + YJR048W_subunit -> 141 H+ + 141 phosphate + 7 L-glutamate + 4 L-methionine + 7 L-alanine + 2 L-glutamine + 141 ADP + 4 L-aspartate + 12 L-glycine + 3 L-arginine + 7 L-asparagine + 4 L-serine + 3 L-cysteine + 4 L-histidine + 4 L-isoleucine + 4 L-proline + 8 L-threonine + L-tryptophan + 5 L-tyrosine + 8 L-leucine + 16 L-lysine + 4 L-phenylalanine + 3 L-valine  (cytoplasm)

10080. r_YJR051W_subunit_degradation
   651 H2O + 651 ATP + YJR051W_subunit -> 651 H+ + 651 phosphate + 23 L-glutamate + 14 L-methionine + 22 L-alanine + 17 L-glutamine + 651 ADP + 29 L-aspartate + 40 L-glycine + 20 L-arginine + 30 L-asparagine + 45 L-serine + 3 L-cysteine + 12 L-histidine + 34 L-isoleucine + 15 L-proline + 35 L-threonine + 2 L-tryptophan + 12 L-tyrosine + 51 L-leucine + 40 L-lysine + 16 L-phenylalanine + 42 L-valine  (cytoplasm)

10081. r_YJR057W_subunit_degradation
   280 H2O + 280 ATP + YJR057W_subunit -> 280 H+ + 280 phosphate + 14 L-glutamate + 6 L-methionine + 7 L-alanine + 10 L-glutamine + 280 ADP + 19 L-aspartate + 15 L-glycine + 8 L-arginine + 9 L-asparagine + 11 L-serine + 3 L-cysteine + 3 L-histidine + 16 L-isoleucine + 5 L-proline + 13 L-threonine + 3 L-tryptophan + 6 L-tyrosine + 25 L-leucine + 21 L-lysine + 10 L-phenylalanine + 13 L-valine  (cytoplasm)

10082. r_YJR077C_subunit_degradation
   404 H2O + 404 ATP + YJR077C_subunit -> 404 H+ + 404 phosphate + 11 L-glutamate + 8 L-methionine + 30 L-alanine + 12 L-glutamine + 404 ADP + 6 L-aspartate + 39 L-glycine + 7 L-arginine + 7 L-asparagine + 28 L-serine + 3 L-cysteine + 2 L-histidine + 19 L-isoleucine + 15 L-proline + 20 L-threonine + 13 L-tyrosine + 34 L-leucine + 19 L-lysine + 22 L-phenylalanine + 17 L-valine  (cytoplasm)

10083. r_YJR095W_subunit_degradation
   418 H2O + 418 ATP + YJR095W_subunit -> 418 H+ + 418 phosphate + 18 L-glutamate + 9 L-methionine + 28 L-alanine + 13 L-glutamine + 418 ADP + 5 L-aspartate + 28 L-glycine + 14 L-arginine + 13 L-asparagine + 17 L-serine + 3 L-cysteine + 7 L-histidine + 25 L-isoleucine + 17 L-proline + 21 L-threonine + L-tryptophan + 13 L-tyrosine + 27 L-leucine + 28 L-lysine + 12 L-phenylalanine + 24 L-valine  (cytoplasm)

10084. r_YJR105W_subunit_degradation
   442 H2O + 442 ATP + YJR105W_subunit -> 442 H+ + 442 phosphate + 19 L-glutamate + 7 L-methionine + 41 L-alanine + 11 L-glutamine + 442 ADP + 23 L-aspartate + 27 L-glycine + 5 L-arginine + 13 L-asparagine + 22 L-serine + 3 L-cysteine + 7 L-histidine + 16 L-isoleucine + 15 L-proline + 19 L-threonine + 2 L-tryptophan + 10 L-tyrosine + 31 L-leucine + 24 L-lysine + 17 L-phenylalanine + 29 L-valine  (cytoplasm)

10085. r_YJR121W_subunit_degradation
   664 H2O + 664 ATP + YJR121W_subunit -> 664 H+ + 664 phosphate + 38 L-glutamate + 9 L-methionine + 54 L-alanine + 20 L-glutamine + 664 ADP + 25 L-aspartate + 46 L-glycine + 25 L-arginine + 11 L-asparagine + 28 L-serine + L-cysteine + 7 L-histidine + 34 L-isoleucine + 25 L-proline + 37 L-threonine + L-tryptophan + 11 L-tyrosine + 48 L-leucine + 29 L-lysine + 18 L-phenylalanine + 45 L-valine  (cytoplasm)

10086. r_YJR131W_SP_degradation
   27 H2O + 27 ATP + YJR131W_sp -> 27 H+ + 27 phosphate + L-methionine + 4 L-alanine + 27 ADP + L-glycine + L-asparagine + 2 L-serine + 6 L-isoleucine + L-threonine + 2 L-tyrosine + L-lysine + 2 L-valine  (cytoplasm)

10087. r_YJR139C_subunit_degradation
   466 H2O + 466 ATP + YJR139C_subunit -> 466 H+ + 466 phosphate + 18 L-glutamate + 3 L-methionine + 34 L-alanine + 7 L-glutamine + 466 ADP + 22 L-aspartate + 24 L-glycine + 8 L-arginine + 14 L-asparagine + 34 L-serine + 3 L-histidine + 25 L-isoleucine + 15 L-proline + 25 L-threonine + 2 L-tryptophan + 10 L-tyrosine + 32 L-leucine + 32 L-lysine + 16 L-phenylalanine + 36 L-valine  (cytoplasm)

10088. r_YJR153W_SP_degradation
   23 H2O + 23 ATP + YJR153W_sp -> 23 H+ + 23 phosphate + L-methionine + 4 L-alanine + 23 ADP + L-asparagine + 3 L-serine + L-cysteine + 3 L-isoleucine + L-threonine + 3 L-leucine + L-phenylalanine  (cytoplasm)

10089. r_YKL016C_subunit_degradation
   226 H2O + 226 ATP + YKL016C_subunit -> 226 H+ + 226 phosphate + 13 L-glutamate + 5 L-methionine + 11 L-alanine + 9 L-glutamine + 226 ADP + 13 L-aspartate + 4 L-glycine + 7 L-arginine + 7 L-asparagine + 18 L-serine + 2 L-histidine + 9 L-isoleucine + 5 L-proline + 10 L-threonine + 2 L-tryptophan + 4 L-tyrosine + 16 L-leucine + 22 L-lysine + 5 L-phenylalanine + 13 L-valine  (cytoplasm)

10090. r_YKL026C_subunit_degradation
   217 H2O + 217 ATP + YKL026C_subunit -> 217 H+ + 217 phosphate + 14 L-glutamate + 4 L-methionine + 3 L-alanine + 9 L-glutamine + 217 ADP + 5 L-aspartate + 9 L-glycine + 5 L-arginine + 12 L-asparagine + 9 L-serine + 6 L-cysteine + 3 L-histidine + 11 L-isoleucine + 11 L-proline + 3 L-threonine + L-tryptophan + 7 L-tyrosine + 11 L-leucine + 18 L-lysine + 14 L-phenylalanine + 13 L-valine  (cytoplasm)

10091. r_YKL029C_subunit_degradation
   869 H2O + 869 ATP + YKL029C_subunit -> 869 H+ + 869 phosphate + 42 L-glutamate + 13 L-methionine + 55 L-alanine + 26 L-glutamine + 869 ADP + 35 L-aspartate + 43 L-glycine + 45 L-arginine + 28 L-asparagine + 41 L-serine + 9 L-cysteine + 17 L-histidine + 37 L-isoleucine + 39 L-proline + 45 L-threonine + 5 L-tryptophan + 20 L-tyrosine + 65 L-leucine + 36 L-lysine + 22 L-phenylalanine + 47 L-valine  (cytoplasm)

10092. r_YKL055C_subunit_degradation
   361 H2O + 361 ATP + YKL055C_subunit -> 361 H+ + 361 phosphate + 17 L-glutamate + 11 L-methionine + 20 L-alanine + 13 L-glutamine + 361 ADP + 8 L-aspartate + 16 L-glycine + 16 L-arginine + 11 L-asparagine + 27 L-serine + 7 L-cysteine + 3 L-histidine + 23 L-isoleucine + 13 L-proline + 19 L-threonine + 5 L-tryptophan + 11 L-tyrosine + 22 L-leucine + 17 L-lysine + 7 L-phenylalanine + 13 L-valine  (cytoplasm)

10093. r_YKL085W_subunit_degradation
   434 H2O + 434 ATP + YKL085W_subunit -> 434 H+ + 434 phosphate + 20 L-glutamate + 7 L-methionine + 30 L-alanine + 6 L-glutamine + 434 ADP + 17 L-aspartate + 28 L-glycine + 12 L-arginine + 18 L-asparagine + 25 L-serine + L-cysteine + 8 L-histidine + 23 L-isoleucine + 19 L-proline + 19 L-threonine + 3 L-tyrosine + 30 L-leucine + 27 L-lysine + 13 L-phenylalanine + 29 L-valine  (cytoplasm)

10094. r_YKL087C_subunit_degradation
   291 H2O + 291 ATP + YKL087C_subunit -> 291 H+ + 291 phosphate + 13 L-glutamate + 6 L-methionine + 9 L-alanine + 11 L-glutamine + 291 ADP + 19 L-aspartate + 12 L-glycine + 13 L-arginine + 15 L-asparagine + 17 L-serine + 4 L-cysteine + 6 L-histidine + 9 L-isoleucine + 13 L-proline + 11 L-threonine + 8 L-tryptophan + 7 L-tyrosine + 15 L-leucine + 18 L-lysine + 9 L-phenylalanine + 10 L-valine  (cytoplasm)

10095. r_YKL106W_subunit_degradation
   586 H2O + 586 ATP + YKL106W_subunit -> 586 H+ + 586 phosphate + 18 L-glutamate + 11 L-methionine + 20 L-alanine + 24 L-glutamine + 586 ADP + 23 L-aspartate + 27 L-glycine + 18 L-arginine + 34 L-asparagine + 32 L-serine + 8 L-cysteine + 9 L-histidine + 24 L-isoleucine + 22 L-proline + 17 L-threonine + 9 L-tryptophan + 22 L-tyrosine + 47 L-leucine + 34 L-lysine + 24 L-phenylalanine + 29 L-valine  (cytoplasm)

10096. r_YKL120W_subunit_degradation
   421 H2O + 421 ATP + YKL120W_subunit -> 421 H+ + 421 phosphate + 12 L-glutamate + 10 L-methionine + 26 L-alanine + 17 L-glutamine + 421 ADP + 9 L-aspartate + 32 L-glycine + 10 L-arginine + 15 L-asparagine + 22 L-serine + 3 L-cysteine + 5 L-histidine + 30 L-isoleucine + 11 L-proline + 18 L-threonine + 2 L-tryptophan + 11 L-tyrosine + 28 L-leucine + 24 L-lysine + 14 L-phenylalanine + 26 L-valine  (cytoplasm)

10097. r_YKL132C_subunit_degradation
   559 H2O + 559 ATP + YKL132C_subunit -> 559 H+ + 559 phosphate + 24 L-glutamate + 4 L-methionine + 21 L-alanine + 18 L-glutamine + 559 ADP + 22 L-aspartate + 22 L-glycine + 22 L-arginine + 24 L-asparagine + 35 L-serine + 14 L-cysteine + 9 L-histidine + 36 L-isoleucine + 17 L-proline + 29 L-threonine + 5 L-tryptophan + 12 L-tyrosine + 54 L-leucine + 23 L-lysine + 12 L-phenylalanine + 28 L-valine  (cytoplasm)

10098. r_YKL141W_subunit_degradation
   257 H2O + 257 ATP + YKL141W_subunit -> 257 H+ + 257 phosphate + 6 L-glutamate + 6 L-methionine + 18 L-alanine + 5 L-glutamine + 257 ADP + L-aspartate + 14 L-glycine + 9 L-arginine + 7 L-asparagine + 19 L-serine + 5 L-histidine + 12 L-isoleucine + 5 L-proline + 16 L-threonine + 4 L-tryptophan + 9 L-tyrosine + 33 L-leucine + 13 L-lysine + 10 L-phenylalanine + 7 L-valine  (cytoplasm)

10099. r_YKL148C_subunit_degradation
   832 H2O + 832 ATP + YKL148C_subunit -> 832 H+ + 832 phosphate + 38 L-glutamate + 16 L-methionine + 61 L-alanine + 19 L-glutamine + 832 ADP + 36 L-aspartate + 58 L-glycine + 39 L-arginine + 23 L-asparagine + 40 L-serine + 11 L-cysteine + 26 L-histidine + 31 L-isoleucine + 23 L-proline + 48 L-threonine + 7 L-tryptophan + 21 L-tyrosine + 51 L-leucine + 34 L-lysine + 19 L-phenylalanine + 40 L-valine  (cytoplasm)

10100. r_YKL150W_subunit_degradation
   392 H2O + 392 ATP + YKL150W_subunit -> 392 H+ + 392 phosphate + 15 L-glutamate + 6 L-methionine + 15 L-alanine + 12 L-glutamine + 392 ADP + 20 L-aspartate + 20 L-glycine + 7 L-arginine + 16 L-asparagine + 22 L-serine + L-cysteine + 10 L-histidine + 15 L-isoleucine + 19 L-proline + 15 L-threonine + 3 L-tryptophan + 9 L-tyrosine + 26 L-leucine + 31 L-lysine + 23 L-phenylalanine + 18 L-valine  (cytoplasm)

10101. r_YKL165C_SP_degradation
   27 H2O + 27 ATP + YKL165C_sp -> 27 H+ + 27 phosphate + L-methionine + L-alanine + 27 ADP + L-glycine + L-arginine + L-asparagine + L-histidine + 3 L-threonine + L-tryptophan + L-tyrosine + 5 L-leucine + L-lysine + 2 L-phenylalanine + 2 L-valine  (cytoplasm)

10102. r_YKL188C_SP_degradation
   27 H2O + 27 ATP + YKL188C_sp -> 27 H+ + 27 phosphate + L-methionine + 2 L-alanine + L-glutamine + 27 ADP + 2 L-arginine + L-asparagine + 4 L-serine + L-histidine + L-isoleucine + L-threonine + 2 L-tyrosine + 2 L-leucine + L-lysine + L-phenylalanine + L-valine  (cytoplasm)

10103. r_YKL192C_subunit_degradation
   162 H2O + 162 ATP + YKL192C_subunit -> 162 H+ + 162 phosphate + 7 L-glutamate + 4 L-methionine + 10 L-alanine + 5 L-glutamine + 162 ADP + 12 L-aspartate + 3 L-glycine + 8 L-arginine + 7 L-asparagine + 15 L-serine + L-cysteine + L-histidine + 11 L-isoleucine + 4 L-proline + 5 L-threonine + 3 L-tyrosine + 8 L-leucine + 6 L-lysine + 5 L-phenylalanine + 11 L-valine  (cytoplasm)

10104. r_YKL194C_subunit_degradation
   600 H2O + 600 ATP + YKL194C_subunit -> 600 H+ + 600 phosphate + 31 L-glutamate + 15 L-methionine + 20 L-alanine + 19 L-glutamine + 600 ADP + 28 L-aspartate + 22 L-glycine + 23 L-arginine + 29 L-asparagine + 28 L-serine + 5 L-cysteine + 12 L-histidine + 29 L-isoleucine + 23 L-proline + 20 L-threonine + 10 L-tryptophan + 15 L-tyrosine + 42 L-leucine + 41 L-lysine + 31 L-phenylalanine + 20 L-valine  (cytoplasm)

10105. r_YKL220C_SP_degradation
   29 H2O + 29 ATP + YKL220C_sp -> 29 H+ + 29 phosphate + L-methionine + 4 L-alanine + 29 ADP + L-glycine + L-arginine + 4 L-serine + L-cysteine + L-histidine + 2 L-isoleucine + L-proline + L-threonine + L-tryptophan + 4 L-leucine + L-phenylalanine  (cytoplasm)

10106. r_YKR009C_subunit_degradation
   1170 H2O + 1170 ATP + YKR009C_subunit -> 1170 H+ + 1170 phosphate + 51 L-glutamate + 13 L-methionine + 79 L-alanine + 28 L-glutamine + 1170 ADP + 39 L-aspartate + 72 L-glycine + 28 L-arginine + 49 L-asparagine + 58 L-serine + 6 L-cysteine + 18 L-histidine + 56 L-isoleucine + 39 L-proline + 56 L-threonine + 10 L-tryptophan + 29 L-tyrosine + 77 L-leucine + 77 L-lysine + 45 L-phenylalanine + 71 L-valine  (cytoplasm)

10107. r_YKR043C_subunit_degradation
   352 H2O + 352 ATP + YKR043C_subunit -> 352 H+ + 352 phosphate + 22 L-glutamate + 5 L-methionine + 13 L-alanine + 13 L-glutamine + 352 ADP + 18 L-aspartate + 21 L-glycine + 22 L-arginine + 10 L-asparagine + 15 L-serine + 4 L-cysteine + 9 L-histidine + 17 L-isoleucine + 14 L-proline + 14 L-threonine + 5 L-tryptophan + 10 L-tyrosine + 26 L-leucine + 10 L-lysine + 8 L-phenylalanine + 16 L-valine  (cytoplasm)

10108. r_YKR052C_subunit_degradation
   395 H2O + 395 ATP + YKR052C_subunit -> 395 H+ + 395 phosphate + 14 L-glutamate + 14 L-methionine + 38 L-alanine + 12 L-glutamine + 395 ADP + 8 L-aspartate + 19 L-glycine + 9 L-arginine + 14 L-asparagine + 22 L-serine + 6 L-cysteine + 8 L-histidine + 23 L-isoleucine + 14 L-proline + 22 L-threonine + 5 L-tryptophan + 10 L-tyrosine + 25 L-leucine + 15 L-lysine + 15 L-phenylalanine + 12 L-valine  (cytoplasm)

10109. r_YKR058W_SP_degradation
   27 H2O + 27 ATP + YKR058W_sp -> 27 H+ + 27 phosphate + L-methionine + 3 L-alanine + 27 ADP + L-aspartate + L-glycine + L-serine + L-isoleucine + L-proline + L-threonine + 3 L-tyrosine + 4 L-leucine + 2 L-lysine + L-phenylalanine + L-valine  (cytoplasm)

10110. r_YKR061W_SP_degradation
   27 H2O + 27 ATP + YKR061W_sp -> 27 H+ + 27 phosphate + L-methionine + 2 L-glutamine + 27 ADP + L-serine + L-cysteine + L-isoleucine + L-threonine + 5 L-leucine + 3 L-lysine + 3 L-phenylalanine + 3 L-valine  (cytoplasm)

10111. r_YKR066C_subunit_degradation
   469 H2O + 469 ATP + YKR066C_subunit -> 469 H+ + 469 phosphate + 20 L-glutamate + 7 L-methionine + 33 L-alanine + 11 L-glutamine + 469 ADP + 25 L-aspartate + 30 L-glycine + 14 L-arginine + 23 L-asparagine + 26 L-serine + L-cysteine + 8 L-histidine + 9 L-isoleucine + 18 L-proline + 20 L-threonine + 9 L-tryptophan + 16 L-tyrosine + 31 L-leucine + 26 L-lysine + 20 L-phenylalanine + 15 L-valine  (cytoplasm)

10112. r_YKR072C_subunit_degradation
   730 H2O + 730 ATP + YKR072C_subunit -> 730 H+ + 730 phosphate + 39 L-glutamate + 17 L-methionine + 28 L-alanine + 28 L-glutamine + 730 ADP + 64 L-aspartate + 23 L-glycine + 18 L-arginine + 35 L-asparagine + 49 L-serine + 3 L-cysteine + 8 L-histidine + 37 L-isoleucine + 37 L-proline + 45 L-threonine + 7 L-tryptophan + 6 L-tyrosine + 35 L-leucine + 45 L-lysine + 8 L-phenylalanine + 31 L-valine  (cytoplasm)

10113. r_YLL001W_subunit_degradation
   984 H2O + 984 ATP + YLL001W_subunit -> 984 H+ + 984 phosphate + 54 L-glutamate + 12 L-methionine + 32 L-alanine + 28 L-glutamine + 984 ADP + 57 L-aspartate + 41 L-glycine + 38 L-arginine + 44 L-asparagine + 59 L-serine + 10 L-cysteine + 9 L-histidine + 60 L-isoleucine + 34 L-proline + 43 L-threonine + L-tryptophan + 22 L-tyrosine + 91 L-leucine + 57 L-lysine + 22 L-phenylalanine + 44 L-valine  (cytoplasm)

10114. r_YLL012W_subunit_degradation
   744 H2O + 744 ATP + YLL012W_subunit -> 744 H+ + 744 phosphate + 38 L-glutamate + 12 L-methionine + 27 L-alanine + 14 L-glutamine + 744 ADP + 34 L-aspartate + 23 L-glycine + 23 L-arginine + 37 L-asparagine + 41 L-serine + 7 L-cysteine + 21 L-histidine + 31 L-isoleucine + 23 L-proline + 30 L-threonine + 13 L-tryptophan + 21 L-tyrosine + 58 L-leucine + 40 L-lysine + 39 L-phenylalanine + 42 L-valine  (cytoplasm)

10115. r_YLL041C_subunit_degradation
   345 H2O + 345 ATP + YLL041C_subunit -> 345 H+ + 345 phosphate + 9 L-glutamate + 10 L-methionine + 19 L-alanine + 14 L-glutamine + 345 ADP + 14 L-aspartate + 11 L-glycine + 15 L-arginine + 12 L-asparagine + 17 L-serine + 15 L-cysteine + 4 L-histidine + 14 L-isoleucine + 14 L-proline + 18 L-threonine + 4 L-tryptophan + 11 L-tyrosine + 29 L-leucine + 21 L-lysine + 7 L-phenylalanine + 9 L-valine  (cytoplasm)

10116. r_YLL051C_SP_degradation
   22 H2O + 22 ATP + YLL051C_sp -> 22 H+ + 22 phosphate + L-methionine + L-alanine + 22 ADP + L-arginine + L-serine + L-histidine + L-isoleucine + 3 L-threonine + L-tryptophan + 5 L-leucine + L-lysine + L-phenylalanine  (cytoplasm)

10117. r_YLL053C_SP_degradation
   27 H2O + 27 ATP + YLL053C_sp -> 27 H+ + 27 phosphate + 3 L-methionine + 6 L-alanine + L-glutamine + 27 ADP + 3 L-glycine + L-serine + 2 L-isoleucine + 2 L-proline + L-threonine + L-tryptophan + L-phenylalanine  (cytoplasm)

10118. r_YLL060C_subunit_degradation
   302 H2O + 302 ATP + YLL060C_subunit -> 302 H+ + 302 phosphate + 18 L-glutamate + 10 L-methionine + 18 L-alanine + 7 L-glutamine + 302 ADP + 10 L-aspartate + 17 L-glycine + 13 L-arginine + 7 L-asparagine + 10 L-serine + 2 L-cysteine + 6 L-histidine + 14 L-isoleucine + 13 L-proline + 12 L-threonine + 3 L-tryptophan + 10 L-tyrosine + 24 L-leucine + 18 L-lysine + 7 L-phenylalanine + 15 L-valine  (cytoplasm)

10119. r_YLR020C_SP_degradation
   27 H2O + 27 ATP + YLR020C_sp -> 27 H+ + 27 phosphate + L-glutamate + L-methionine + L-alanine + L-glutamine + 27 ADP + L-aspartate + L-arginine + L-asparagine + 2 L-serine + 2 L-isoleucine + L-threonine + 2 L-leucine + L-lysine + L-phenylalanine + 5 L-valine  (cytoplasm)

10120. r_YLR057W_SP_degradation
   27 H2O + 27 ATP + YLR057W_sp -> 27 H+ + 27 phosphate + L-methionine + L-alanine + 27 ADP + 4 L-arginine + 3 L-serine + L-isoleucine + L-tyrosine + 5 L-leucine + 2 L-phenylalanine + 3 L-valine  (cytoplasm)

10121. r_YLR089C_subunit_degradation
   769 H2O + 769 ATP + YLR089C_subunit -> 769 H+ + 769 phosphate + 48 L-glutamate + 11 L-methionine + 38 L-alanine + 32 L-glutamine + 769 ADP + 18 L-aspartate + 34 L-glycine + 26 L-arginine + 26 L-asparagine + 51 L-serine + 6 L-cysteine + 18 L-histidine + 35 L-isoleucine + 34 L-proline + 35 L-threonine + 4 L-tryptophan + 21 L-tyrosine + 60 L-leucine + 36 L-lysine + 25 L-phenylalanine + 35 L-valine  (cytoplasm)

10122. r_YLR130C_SP_degradation
   27 H2O + 27 ATP + YLR130C_sp -> 27 H+ + 27 phosphate + L-methionine + 2 L-alanine + L-glutamine + 27 ADP + 4 L-aspartate + L-glycine + L-arginine + 2 L-asparagine + 2 L-serine + L-cysteine + L-isoleucine + L-threonine + L-tyrosine + L-leucine + 2 L-valine  (cytoplasm)

10123. r_YLR142W_subunit_degradation
   618 H2O + 618 ATP + YLR142W_subunit -> 618 H+ + 618 phosphate + 24 L-glutamate + 9 L-methionine + 24 L-alanine + 20 L-glutamine + 618 ADP + 19 L-aspartate + 27 L-glycine + 15 L-arginine + 37 L-asparagine + 40 L-serine + 5 L-cysteine + 9 L-histidine + 43 L-isoleucine + 25 L-proline + 24 L-threonine + 3 L-tryptophan + 19 L-tyrosine + 54 L-leucine + 37 L-lysine + 17 L-phenylalanine + 26 L-valine  (cytoplasm)

10124. r_YLR151C_subunit_degradation
   442 H2O + 442 ATP + YLR151C_subunit -> 442 H+ + 442 phosphate + 28 L-glutamate + 14 L-methionine + 8 L-alanine + 7 L-glutamine + 442 ADP + 22 L-aspartate + 23 L-glycine + 19 L-arginine + 14 L-asparagine + 24 L-serine + 5 L-cysteine + 11 L-histidine + 20 L-isoleucine + 14 L-proline + 9 L-threonine + 7 L-tryptophan + 14 L-tyrosine + 41 L-leucine + 26 L-lysine + 18 L-phenylalanine + 17 L-valine  (cytoplasm)

10125. r_YLR155C_SP_degradation
   32 H2O + 32 ATP + YLR155C_sp -> 32 H+ + 32 phosphate + 2 L-methionine + 2 L-alanine + 32 ADP + L-glycine + 2 L-arginine + L-asparagine + 4 L-serine + L-isoleucine + L-proline + L-threonine + 7 L-leucine + L-lysine + L-phenylalanine + L-valine  (cytoplasm)

10126. r_YLR157C_SP_degradation
   32 H2O + 32 ATP + YLR157C_sp -> 32 H+ + 32 phosphate + 2 L-methionine + 2 L-alanine + 32 ADP + L-glycine + 2 L-arginine + L-asparagine + 4 L-serine + L-isoleucine + L-proline + L-threonine + 7 L-leucine + L-lysine + L-phenylalanine + L-valine  (cytoplasm)

10127. r_YLR158C_SP_degradation
   32 H2O + 32 ATP + YLR158C_sp -> 32 H+ + 32 phosphate + 2 L-methionine + 2 L-alanine + 32 ADP + L-glycine + 2 L-arginine + L-asparagine + 4 L-serine + L-isoleucine + L-proline + L-threonine + 7 L-leucine + L-lysine + L-phenylalanine + L-valine  (cytoplasm)

10128. r_YLR160C_SP_degradation
   32 H2O + 32 ATP + YLR160C_sp -> 32 H+ + 32 phosphate + 2 L-methionine + 2 L-alanine + 32 ADP + L-glycine + 2 L-arginine + L-asparagine + 4 L-serine + L-isoleucine + L-proline + L-threonine + 7 L-leucine + L-lysine + L-phenylalanine + L-valine  (cytoplasm)

10129. r_YLR164W_subunit_degradation
   218 H2O + 218 ATP + YLR164W_subunit -> 218 H+ + 218 phosphate + 6 L-glutamate + 4 L-methionine + 9 L-alanine + 5 L-glutamine + 218 ADP + 4 L-aspartate + 12 L-glycine + 7 L-arginine + 2 L-asparagine + 20 L-serine + 3 L-cysteine + 6 L-histidine + 13 L-isoleucine + 11 L-proline + 9 L-threonine + 2 L-tryptophan + 7 L-tyrosine + 20 L-leucine + 10 L-lysine + 9 L-phenylalanine + 10 L-valine  (cytoplasm)

10130. r_YLR201C_subunit_degradation
   338 H2O + 338 ATP + YLR201C_subunit -> 338 H+ + 338 phosphate + 18 L-glutamate + 10 L-methionine + 13 L-alanine + 7 L-glutamine + 338 ADP + 9 L-aspartate + 11 L-glycine + 12 L-arginine + 10 L-asparagine + 27 L-serine + 2 L-cysteine + 12 L-histidine + 14 L-isoleucine + 14 L-proline + 13 L-threonine + 2 L-tryptophan + 13 L-tyrosine + 30 L-leucine + 19 L-lysine + 14 L-phenylalanine + 11 L-valine  (cytoplasm)

10131. r_YLR214W_SP_degradation
   28 H2O + 28 ATP + YLR214W_sp -> 28 H+ + 28 phosphate + L-methionine + 2 L-alanine + L-glutamine + 28 ADP + 2 L-arginine + 3 L-serine + L-cysteine + L-isoleucine + 2 L-threonine + 2 L-leucine + 4 L-phenylalanine + 3 L-valine  (cytoplasm)

10132. r_YLR239C_subunit_degradation
   426 H2O + 426 ATP + YLR239C_subunit -> 426 H+ + 426 phosphate + 18 L-glutamate + 13 L-methionine + 15 L-alanine + 19 L-glutamine + 426 ADP + 17 L-aspartate + 14 L-glycine + 17 L-arginine + 17 L-asparagine + 17 L-serine + 8 L-cysteine + 5 L-histidine + 29 L-isoleucine + 15 L-proline + 30 L-threonine + L-tryptophan + 6 L-tyrosine + 23 L-leucine + 30 L-lysine + 13 L-phenylalanine + 22 L-valine  (cytoplasm)

10133. r_YLR245C_subunit_degradation
   184 H2O + 184 ATP + YLR245C_subunit -> 184 H+ + 184 phosphate + 8 L-glutamate + 9 L-methionine + 10 L-alanine + 4 L-glutamine + 184 ADP + 5 L-aspartate + 11 L-glycine + 7 L-arginine + 8 L-asparagine + 14 L-serine + 9 L-cysteine + 3 L-histidine + 8 L-isoleucine + 5 L-proline + 4 L-threonine + L-tryptophan + 3 L-tyrosine + 10 L-leucine + 6 L-lysine + 6 L-phenylalanine + 12 L-valine  (cytoplasm)

10134. r_YLR258W_subunit_degradation
   916 H2O + 916 ATP + YLR258W_subunit -> 916 H+ + 916 phosphate + 44 L-glutamate + 15 L-methionine + 52 L-alanine + 20 L-glutamine + 916 ADP + 52 L-aspartate + 46 L-glycine + 44 L-arginine + 36 L-asparagine + 35 L-serine + 7 L-cysteine + 24 L-histidine + 34 L-isoleucine + 31 L-proline + 34 L-threonine + 8 L-tryptophan + 29 L-tyrosine + 70 L-leucine + 37 L-lysine + 36 L-phenylalanine + 52 L-valine  (cytoplasm)

10135. r_YLR284C_subunit_degradation
   364 H2O + 364 ATP + YLR284C_subunit -> 364 H+ + 364 phosphate + 18 L-glutamate + 7 L-methionine + 17 L-alanine + 6 L-glutamine + 364 ADP + 13 L-aspartate + 18 L-glycine + 11 L-arginine + 22 L-asparagine + 21 L-serine + 6 L-cysteine + 4 L-histidine + 18 L-isoleucine + 10 L-proline + 10 L-threonine + 2 L-tryptophan + 13 L-tyrosine + 30 L-leucine + 23 L-lysine + 17 L-phenylalanine + 15 L-valine  (cytoplasm)

10136. r_YLR286C_SP_degradation
   26 H2O + 26 ATP + YLR286C_sp -> 26 H+ + 26 phosphate + L-methionine + L-alanine + L-glutamine + 26 ADP + L-aspartate + L-serine + 2 L-isoleucine + L-proline + 2 L-threonine + L-tyrosine + 7 L-leucine + 2 L-phenylalanine  (cytoplasm)

10137. r_YLR295C_subunit_degradation
   161 H2O + 161 ATP + YLR295C_subunit -> 161 H+ + 161 phosphate + 17 L-glutamate + 2 L-methionine + 9 L-alanine + 5 L-glutamine + 161 ADP + 6 L-aspartate + 3 L-glycine + 6 L-arginine + 8 L-asparagine + 7 L-serine + L-cysteine + 2 L-histidine + 5 L-isoleucine + 10 L-proline + 8 L-threonine + 2 L-tryptophan + 3 L-tyrosine + 16 L-leucine + 7 L-lysine + 2 L-phenylalanine + 6 L-valine  (cytoplasm)

10138. r_YLR299W_SP_degradation
   27 H2O + 27 ATP + YLR299W_sp -> 27 H+ + 27 phosphate + L-methionine + 27 ADP + L-arginine + 2 L-asparagine + 2 L-cysteine + L-histidine + 2 L-isoleucine + L-proline + 2 L-threonine + 4 L-leucine + 2 L-lysine + 2 L-phenylalanine + L-valine  (cytoplasm)

10139. r_YLR300W_SP_degradation
   24 H2O + 24 ATP + YLR300W_sp -> 24 H+ + 24 phosphate + L-methionine + L-alanine + 24 ADP + 3 L-serine + L-cysteine + 3 L-threonine + 7 L-leucine + L-lysine + 2 L-valine  (cytoplasm)

10140. r_YLR307W_SP_degradation
   31 H2O + 31 ATP + YLR307W_sp -> 31 H+ + 31 phosphate + L-methionine + 3 L-alanine + 2 L-glutamine + 31 ADP + L-glycine + 2 L-asparagine + L-serine + L-cysteine + 2 L-isoleucine + L-threonine + 3 L-leucine + 2 L-lysine + 4 L-phenylalanine + L-valine  (cytoplasm)

10141. r_YLR308W_SP_degradation
   32 H2O + 32 ATP + YLR308W_sp -> 32 H+ + 32 phosphate + L-methionine + 2 L-alanine + 3 L-glutamine + 32 ADP + L-aspartate + L-glycine + L-arginine + L-asparagine + L-serine + 2 L-cysteine + L-histidine + 4 L-isoleucine + L-threonine + 4 L-leucine + L-phenylalanine + L-valine  (cytoplasm)

10142. r_YLR328W_subunit_degradation
   521 H2O + 521 ATP + YLR328W_subunit -> 521 H+ + 521 phosphate + 28 L-glutamate + 10 L-methionine + 21 L-alanine + 15 L-glutamine + 521 ADP + 28 L-aspartate + 19 L-glycine + 25 L-arginine + 14 L-asparagine + 33 L-serine + 4 L-cysteine + 21 L-histidine + 30 L-isoleucine + 26 L-proline + 15 L-threonine + 3 L-tryptophan + 16 L-tyrosine + 34 L-leucine + 25 L-lysine + 11 L-phenylalanine + 24 L-valine  (cytoplasm)

10143. r_YLR342W_subunit_degradation
   2438 H2O + 2438 ATP + YLR342W_subunit -> 2438 H+ + 2438 phosphate + 100 L-glutamate + 56 L-methionine + 138 L-alanine + 80 L-glutamine + 2438 ADP + 89 L-aspartate + 118 L-glycine + 102 L-arginine + 77 L-asparagine + 114 L-serine + 33 L-cysteine + 43 L-histidine + 134 L-isoleucine + 86 L-proline + 102 L-threonine + 37 L-tryptophan + 99 L-tyrosine + 175 L-leucine + 82 L-lysine + 115 L-phenylalanine + 97 L-valine  (cytoplasm)

10144. r_YLR348C_subunit_degradation
   387 H2O + 387 ATP + YLR348C_subunit -> 387 H+ + 387 phosphate + 10 L-glutamate + 15 L-methionine + 30 L-alanine + 7 L-glutamine + 387 ADP + 12 L-aspartate + 24 L-glycine + 15 L-arginine + 14 L-asparagine + 15 L-serine + 3 L-cysteine + 4 L-histidine + 13 L-isoleucine + 14 L-proline + 20 L-threonine + 4 L-tryptophan + 13 L-tyrosine + 31 L-leucine + 21 L-lysine + 14 L-phenylalanine + 20 L-valine  (cytoplasm)

10145. r_YLR354C_subunit_degradation
   435 H2O + 435 ATP + YLR354C_subunit -> 435 H+ + 435 phosphate + 27 L-glutamate + 5 L-methionine + 31 L-alanine + 12 L-glutamine + 435 ADP + 21 L-aspartate + 19 L-glycine + 10 L-arginine + 9 L-asparagine + 25 L-serine + 2 L-cysteine + 3 L-histidine + 24 L-isoleucine + 11 L-proline + 21 L-threonine + 2 L-tryptophan + 11 L-tyrosine + 27 L-leucine + 36 L-lysine + 14 L-phenylalanine + 26 L-valine  (cytoplasm)

10146. r_YLR355C_subunit_degradation
   513 H2O + 513 ATP + YLR355C_subunit -> 513 H+ + 513 phosphate + 26 L-glutamate + 9 L-methionine + 33 L-alanine + 12 L-glutamine + 513 ADP + 20 L-aspartate + 34 L-glycine + 26 L-arginine + 18 L-asparagine + 22 L-serine + 3 L-cysteine + 5 L-histidine + 18 L-isoleucine + 16 L-proline + 26 L-threonine + 7 L-tryptophan + 19 L-tyrosine + 34 L-leucine + 28 L-lysine + 16 L-phenylalanine + 24 L-valine  (cytoplasm)

10147. r_YLR382C_subunit_degradation
   1162 H2O + 1162 ATP + YLR382C_subunit -> 1162 H+ + 1162 phosphate + 56 L-glutamate + 25 L-methionine + 49 L-alanine + 34 L-glutamine + 1162 ADP + 51 L-aspartate + 47 L-glycine + 35 L-arginine + 47 L-asparagine + 59 L-serine + 12 L-cysteine + 16 L-histidine + 60 L-isoleucine + 54 L-proline + 46 L-threonine + 19 L-tryptophan + 27 L-tyrosine + 71 L-leucine + 80 L-lysine + 46 L-phenylalanine + 61 L-valine  (cytoplasm)

10148. r_YLR393W_subunit_degradation
   362 H2O + 362 ATP + YLR393W_subunit -> 362 H+ + 362 phosphate + 15 L-glutamate + 8 L-methionine + 19 L-alanine + 15 L-glutamine + 362 ADP + 14 L-aspartate + 13 L-glycine + 15 L-arginine + 11 L-asparagine + 23 L-serine + 3 L-cysteine + 3 L-histidine + 10 L-isoleucine + 11 L-proline + 16 L-threonine + 6 L-tryptophan + 9 L-tyrosine + 25 L-leucine + 27 L-lysine + 19 L-phenylalanine + 18 L-valine  (cytoplasm)

10149. r_YLR395C_subunit_degradation
   101 H2O + 101 ATP + YLR395C_subunit -> 101 H+ + 101 phosphate + L-glutamate + 5 L-methionine + 6 L-alanine + 3 L-glutamine + 101 ADP + L-aspartate + 5 L-glycine + 5 L-arginine + 2 L-asparagine + 5 L-serine + 2 L-cysteine + 2 L-histidine + 6 L-isoleucine + 4 L-proline + 4 L-threonine + 3 L-tyrosine + 3 L-leucine + 8 L-lysine + 8 L-phenylalanine + 6 L-valine  (cytoplasm)

10150. r_YLR420W_subunit_degradation
   473 H2O + 473 ATP + YLR420W_subunit -> 473 H+ + 473 phosphate + 22 L-glutamate + 7 L-methionine + 33 L-alanine + 12 L-glutamine + 473 ADP + 23 L-aspartate + 18 L-glycine + 6 L-arginine + 17 L-asparagine + 22 L-serine + 6 L-cysteine + 12 L-histidine + 25 L-isoleucine + 23 L-proline + 16 L-threonine + 3 L-tryptophan + 10 L-tyrosine + 29 L-leucine + 33 L-lysine + 19 L-phenylalanine + 29 L-valine  (cytoplasm)

10151. r_YLR450W_SP_degradation
   27 H2O + 27 ATP + YLR450W_sp -> 27 H+ + 27 phosphate + L-methionine + 2 L-alanine + 27 ADP + L-arginine + L-serine + L-cysteine + L-histidine + L-isoleucine + 2 L-proline + 2 L-threonine + 3 L-leucine + 2 L-lysine + 2 L-phenylalanine + 2 L-valine  (cytoplasm)

10152. r_YML004C_subunit_degradation
   423 H2O + 423 ATP + YML004C_subunit -> 423 H+ + 423 phosphate + 26 L-glutamate + 6 L-methionine + 11 L-alanine + 8 L-glutamine + 423 ADP + 18 L-aspartate + 26 L-glycine + 12 L-arginine + 21 L-asparagine + 23 L-serine + 7 L-cysteine + 13 L-histidine + 18 L-isoleucine + 17 L-proline + 17 L-threonine + 4 L-tryptophan + 14 L-tyrosine + 25 L-leucine + 28 L-lysine + 19 L-phenylalanine + 14 L-valine  (cytoplasm)

10153. r_YML008C_subunit_degradation
   497 H2O + 497 ATP + YML008C_subunit -> 497 H+ + 497 phosphate + 33 L-glutamate + 12 L-methionine + 36 L-alanine + 12 L-glutamine + 497 ADP + 23 L-aspartate + 29 L-glycine + 17 L-arginine + 19 L-asparagine + 18 L-serine + 4 L-cysteine + 8 L-histidine + 12 L-isoleucine + 11 L-proline + 22 L-threonine + 5 L-tryptophan + 23 L-tyrosine + 27 L-leucine + 30 L-lysine + 19 L-phenylalanine + 24 L-valine  (cytoplasm)

10154. r_YML042W_subunit_degradation
   871 H2O + 871 ATP + YML042W_subunit -> 871 H+ + 871 phosphate + 36 L-glutamate + 19 L-methionine + 32 L-alanine + 34 L-glutamine + 871 ADP + 39 L-aspartate + 31 L-glycine + 25 L-arginine + 44 L-asparagine + 56 L-serine + 7 L-cysteine + 20 L-histidine + 38 L-isoleucine + 35 L-proline + 33 L-threonine + 11 L-tryptophan + 29 L-tyrosine + 61 L-leucine + 54 L-lysine + 37 L-phenylalanine + 30 L-valine  (cytoplasm)

10155. r_YML054C_subunit_degradation
   768 H2O + 768 ATP + YML054C_subunit -> 768 H+ + 768 phosphate + 39 L-glutamate + 11 L-methionine + 45 L-alanine + 19 L-glutamine + 768 ADP + 36 L-aspartate + 38 L-glycine + 26 L-arginine + 27 L-asparagine + 36 L-serine + 8 L-cysteine + 9 L-histidine + 34 L-isoleucine + 34 L-proline + 30 L-threonine + 6 L-tryptophan + 19 L-tyrosine + 59 L-leucine + 55 L-lysine + 15 L-phenylalanine + 46 L-valine  (cytoplasm)

10156. r_YML075C_SP_degradation
   27 H2O + 27 ATP + YML075C_sp -> 27 H+ + 27 phosphate + 2 L-methionine + 2 L-alanine + L-glutamine + 27 ADP + L-glycine + L-arginine + L-serine + L-isoleucine + 3 L-proline + L-tyrosine + 2 L-leucine + 3 L-lysine + 2 L-phenylalanine + L-valine  (cytoplasm)

10157. r_YML081C_A_subunit_degradation
   76 H2O + 76 ATP + YML081C_A_subunit -> 76 H+ + 76 phosphate + 2 L-glutamate + 3 L-methionine + 6 L-alanine + 76 ADP + 3 L-aspartate + 4 L-glycine + 3 L-arginine + 3 L-asparagine + 3 L-serine + 2 L-isoleucine + 5 L-proline + 2 L-threonine + L-tryptophan + 3 L-tyrosine + 3 L-leucine + 6 L-lysine + 6 L-phenylalanine + 5 L-valine  (cytoplasm)

10158. r_YML082W_subunit_degradation
   843 H2O + 843 ATP + YML082W_subunit -> 843 H+ + 843 phosphate + 64 L-glutamate + 13 L-methionine + 34 L-alanine + 20 L-glutamine + 843 ADP + 36 L-aspartate + 38 L-glycine + 32 L-arginine + 29 L-asparagine + 45 L-serine + 12 L-cysteine + 16 L-histidine + 43 L-isoleucine + 26 L-proline + 32 L-threonine + 6 L-tryptophan + 27 L-tyrosine + 63 L-leucine + 43 L-lysine + 35 L-phenylalanine + 36 L-valine  (cytoplasm)

10159. r_YML086C_subunit_degradation
   683 H2O + 683 ATP + YML086C_subunit -> 683 H+ + 683 phosphate + 31 L-glutamate + 11 L-methionine + 27 L-alanine + 15 L-glutamine + 683 ADP + 27 L-aspartate + 35 L-glycine + 20 L-arginine + 31 L-asparagine + 42 L-serine + 8 L-cysteine + 9 L-histidine + 29 L-isoleucine + 27 L-proline + 35 L-threonine + 15 L-tryptophan + 20 L-tyrosine + 43 L-leucine + 35 L-lysine + 28 L-phenylalanine + 39 L-valine  (cytoplasm)

10160. r_YML106W_subunit_degradation
   293 H2O + 293 ATP + YML106W_subunit -> 293 H+ + 293 phosphate + 16 L-glutamate + 4 L-methionine + 22 L-alanine + 10 L-glutamine + 293 ADP + 9 L-aspartate + 19 L-glycine + 6 L-arginine + 9 L-asparagine + 16 L-serine + 2 L-cysteine + 2 L-histidine + 27 L-isoleucine + 5 L-proline + 10 L-threonine + 9 L-tyrosine + 21 L-leucine + 17 L-lysine + 11 L-phenylalanine + 12 L-valine  (cytoplasm)

10161. r_YML110C_subunit_degradation
   399 H2O + 399 ATP + YML110C_subunit -> 399 H+ + 399 phosphate + 20 L-glutamate + 11 L-methionine + 17 L-alanine + 10 L-glutamine + 399 ADP + 21 L-aspartate + 21 L-glycine + 14 L-arginine + 13 L-asparagine + 28 L-serine + 4 L-cysteine + 6 L-histidine + 20 L-isoleucine + 11 L-proline + 13 L-threonine + 3 L-tryptophan + 11 L-tyrosine + 24 L-leucine + 24 L-lysine + 18 L-phenylalanine + 19 L-valine  (cytoplasm)